One subsystem of AGORA2 Escherichia coli EC4437, a genome-scale metabolic model of Escherichia coli EC4437, version 2.01: 8 reactions and 18 genes.

1. Aminobutyraldehyde Dehydrogenase, EC 1.2.1.-, 1.2.1.19, 1.2.1.3
   4-Aminobutanal + H2O + NAD+ → 4-Aminobutanoate + 2 H+ + NADH  (cytosol)
   Genes: (WP_000048659.1 or WP_000153502.1 or WP_001301920.1 or WP_000115947.1 or WP_001075665.1) or ECEC4437_RS15525 or (ECEC4437_RS04775 or WP_000799956.1) or ECEC4437_RS15635

2. 4-Aminobutyraldehyde:nad[c]+ oxidoreductase, EC 1.2.1.3
   4-Aminobutanal + H2O + NADP+ ⇌ 4-Aminobutanoate + 2 H+ + NADPH  (cytosol)
   Genes: WP_000115947.1 or WP_001075665.1 or WP_001301920.1 or WP_000153502.1 or WP_000048659.1

3. Aspartate 1-Decarboxylase, EC 4.1.1.11, 4.1.1.15
   L-aspartate + H+ → beta-alanine + CO2  (cytosol)
   Genes: 1005533.3.344.peg

4. beta-Alanyl-N(pai)-methyl-L-histidine hydrolase
   Anserine + H2O ⇌ 3-Methylhistidine + beta-alanine  (cytosol)
   Genes: WP_000444585.1

5. N-(D-1-carboxyethyl)-beta-alanine:NAD+ oxidoreductase(beta-alanine-forming)
   beta-Alanopine + H2O + NAD+ ⇌ beta-alanine + H+ + NADH + Pyruvate  (cytosol)
   Genes: ECEC4437_RS24105 or WP_000624372.1

6. N-Acetyl-beta-alanine amidohydrolase
   H2O + N-Acetyl-beta-alanine ⇌ Acetate + beta-alanine  (cytosol)
   Genes: WP_001301829.1 or ECEC4437_RS20950 or WP_000271153.1

7. beta-Alanyl-CoA cmmonia-lyase
   beta-Alanyl-CoA ⇌ H+ + Ammonium + acryloyl-CoA(4-)  (cytosol)
   Genes: ECEC4437_RS01765 or WP_001230094.1

8. Beta-Aminopropion Aldehyde:NAD+ Oxidoreductase
   beta-Aminopropion aldehyde + H2O + NAD+ → beta-alanine + 2 H+ + NADH  (cytosol)
   Genes: (WP_000048659.1 or WP_000153502.1 or WP_001301920.1 or WP_001075665.1 or WP_000115947.1) or ECEC4437_RS15635

Subsystem: Beta-alanine metabolism